AGORA2 Bifidobacterium breve MCC 1454: Methionine and cysteine metabolism
Organism: Bifidobacterium breve MCC 1454
18 reactions and 13 genes.

1. Methyltransferase, EC 2.1.1.-
   5 Methyltetrahydropteroyltri L glutamate + S-Adenosyl-L-homocysteine + H+ <=> S-Adenosyl-L-methionine + Tetrahydropteroyltri L glutamate  (cytosol)
   Genes: BBM1454_RS06225

2. S-adenosylhomocysteine nucleosidase reversible, EC 3.2.2.9
   S-Adenosyl-L-homocysteine + H2O <=> Adenine + S-Ribosyl-L-homocysteine  (cytosol)
   Genes: BBM1454_RS03000 and BBM1454_RS03000

3. S-ribosylhomocysteine cleavage enzyme, EC 4.4.1.21
   S-Ribosyl-L-homocysteine => 4,5-dihydroxy-2,3-pentanedione + L-homocysteine  (cytosol)
   Genes: BBM1454_RS03545

4. O-Acetyl-L-homoserine acetate-lyase, EC 2.5.1.49
   O-Acetyl-L-homoserine + Reduced thioredoxin + thiosulfate(2-) <=> Acetate + H+ + L-homocysteine + Sulfite + Oxidized thioredoxin  (cytosol)
   Genes: BBM1454_RS05030 or BBM1454_RS10905

5. Cystathionine Beta-Synthase, EC 4.2.1.22
   L-homocysteine + L-serine => L-cystathionine + H2O  (cytosol)
   Genes: BBM1454_RS03530

6. Cystathionine G-Lyase, EC 4.4.1.1
   L-cystathionine + H2O => 2-Oxobutanoate + L-cysteine + Ammonium  (cytosol)
   Genes: BBM1454_RS04090

7. Cysteine Desulfhydrase, EC 4.4.1.1
   L-cysteine + H2O => Hydrogen sulfide + Ammonium + Pyruvate  (cytosol)
   Genes: BBM1454_RS04090 or BBM1454_RS04970

8. O-acetylhomoserine (thiol)-lyase, EC 2.5.1.49
   O-Acetyl-L-homoserine + Hydrogen sulfide => Acetate + H+ + L-homocysteine  (cytosol)
   Genes: BBM1454_RS05030 or BBM1454_RS10905

9. 5 methyltetrahydropteroyltriglutamate homocysteine S methyltransferase, EC 2.1.1.14
   5 Methyltetrahydropteroyltri L glutamate + L-homocysteine => L-methionine + Tetrahydropteroyltri L glutamate  (cytosol)
   Genes: BBM1454_RS06225

10. Methionine Adenosyltransferase, EC 2.5.1.6
   ATP + H2O + L-methionine => S-Adenosyl-L-methionine + phosphate + Diphosphate  (cytosol)
   Genes: BBM1454_RS10565

11. L-methionine-S-oxide reductase, reversible, EC 1.8.4.13, 1.8.4.14
   L-Methionine Sulfoxide + Reduced thioredoxin <=> H2O + L-methionine + Oxidized thioredoxin  (cytosol)
   Genes: BBM1454_RS01070

12. O-succinylhomoserine lyase (H2S), irreversible, EC 4.2.99.9
   Hydrogen sulfide + O-Succinyl-L-homoserine => H+ + L-homocysteine + Succinate  (cytosol)
   Genes: BBM1454_RS05030 or BBM1454_RS10905

13. O-succinylhomoserine lyase reversible, EC 4.2.99.9
   L-cysteine + O-Succinyl-L-homoserine <=> L-cystathionine + H+ + Succinate  (cytosol)
   Genes: BBM1454_RS03535

14. cystathionine b-lyase, EC 4.4.1.8
   L-cystathionine + H2O => L-homocysteine + Ammonium + Pyruvate  (cytosol)
   Genes: BBM1454_RS04970

15. O-Acetyl-L-homoserine succinate-lyase (adding cysteine), EC 2.5.1.48
   O-Acetyl-L-homoserine + L-cysteine => Acetate + L-cystathionine + H+  (cytosol)
   Genes: BBM1454_RS03535

16. homoserine O-succinyltransferase, EC 2.3.1.46
   L-homoserine + Succinyl-CoA => CoA + O-Succinyl-L-homoserine  (cytosol)
   Genes: BBM1454_RS00140

17. O-succinylhomoserine lyase (elimination)
   H2O + O-Succinyl-L-homoserine => 2-Oxobutanoate + H+ + Ammonium + Succinate  (cytosol)
   Genes: BBM1454_RS03535

18. L-Serine Ammonia-Lyase Ec:4.3.1.17
   L-serine => Ammonium + Pyruvate  (cytosol)
   Genes: BBM1454_RS04555 and BBM1454_RS04555

Genes: BBM1454_RS06225, BBM1454_RS03000, BBM1454_RS05030, BBM1454_RS10905, BBM1454_RS04090, BBM1454_RS04970, BBM1454_RS03530, BBM1454_RS00140, BBM1454_RS10565, BBM1454_RS03535, BBM1454_RS01070, BBM1454_RS03545, BBM1454_RS04555